Cardiolipin Biosynthesis CL(i-15:0/i-15:0/i-15:0/23:0) (SMP0436292, PW451583)

Organism: Homo sapiens
Category: Metabolite Pathway / Metabolic

Summary
Cardiolipin (CL) is an important component of the inner mitochondrial membrane where it constitutes about 20% of the total lipid composition. It is essential for the optimal function of numerous enzymes that are involved in mitochondrial energy metabolism (Wikipedia). Cardiolipin biosynthesis occurs mainly in the mitochondria, but there also exists an alternative synthesis route for CDP-diacylglycerol that takes place in the endoplasmic reticulum. This second route may supplement this pathway. All membrane-localized enzymes are coloured dark green in the image. First, dihydroxyacetone phosphate (or glycerone phosphate) from glycolysis is used by the cytosolic enzyme glycerol-3-phosphate dehydrogenase [NAD(+)] to synthesize sn-glycerol 3-phosphate. Second, the mitochondrial outer membrane enzyme glycerol-3-phosphate acyltransferase esterifies an acyl-group to the sn-1 position of sn-glycerol 3-phosphate to form 1-acyl-sn-glycerol 3-phosphate (lysophosphatidic acid or LPA). Third, the enzyme 1-acyl-sn-glycerol-3-phosphate acyltransferase converts LPA into phosphatidic acid (PA or 1,2-diacyl-sn-glycerol 3-phosphate) by esterifying an acyl-group to the sn-2 position of the glycerol backbone. PA is then transferred to the inner mitochondrial membrane to continue cardiolipin synthesis. Fourth, magnesium-dependent phosphatidate cytidylyltransferase catalyzes the conversion of PA into CDP-diacylglycerol. Fifth, CDP-diacylglycerol--glycerol-3-phosphate 3-phosphatidyltransferase synthesizes phosphatidylglycerophosphate (PGP). Sixth, phosphatidylglycerophosphatase and protein-tyrosine phosphatase dephosphorylates PGP to form phosphatidylglycerol (PG). Last, cardiolipin synthase catalyzes the synthesis of cardiolipin by transferring a phosphatidyl group from a second CDP-diacylglycerol to PG. It requires a divalent metal cation cofactor.

Reactions among these elements
1. Dihydroxyacetone phosphate + NADH => Glycerol 3-phosphate + NAD; catalysed by Glycerol-3-phosphate dehydrogenase [NAD(+)], cytoplasmic (GPD1)
2. Isopentadecanoyl-CoA + Glycerol 3-phosphate => Coenzyme A + LysoPA(i-15:0/0:0); catalysed by Glycerol-3-phosphate acyltransferase

Proteins
Glycerol-3-phosphate dehydrogenase [NAD(+)], cytoplasmic (GPD1, P21695); 1-Acyl-sn-glycerol-3-phosphate acyltransferase epsilon (AGPAT5, Q9NUQ2); Phosphatidate cytidylyltransferase 2 (CDS2, O95674); CDP-diacylglycerol--glycerol-3-phosphate 3-phosphatidyltransferase, mitochondrial (PGS1, Q32NB8); Phosphatidylglycerophosphatase and protein-tyrosine phosphatase 1 (PTPMT1, Q8WUK0); Cardiolipin synthase (CRLS1, Q9UJA2); Glycerol-3-phosphate acyltransferase

Genes in the diagram
GPAM

Metabolites
CDP-DG(i-15:0/i-15:0); Coenzyme A; Cytidine monophosphate; Cytidine triphosphate; Dihydroxyacetone phosphate; Glycerol 3-phosphate; Hydrogen Ion; Isopentadecanoyl-CoA; LysoPA(i-15:0/0:0); NAD; NADH; PA(i-15:0/i-15:0); PG(16:0/16:0); Phosphate; Pyrophosphate; Water

References
PMID 16678169, PMID 21173190, PMID 22409430, PMID 18238778, PMID 24549054, PMID 7772607, PMID 14702039, PMID 17974005